Organism: Escherichia coli
Category: Metabolic

Description
Phospholipids are membrane components in E. coli. The major phospholipids of E. coli are phosphatidylethanolamine, phosphatidylglycerol and cardiolipin. All phospholipids contain sn-glycerol-3-phosphate esterified with fatty acids at the sn-1 and sn-2 positions. The reaction starts from a glycerone phosphate (dihydroxyacetone phosphate) produced in glycolysis. The glycerone phosphate is transformed to a sn-glycerol 3-phosphate (glycerol 3 phosphate) by NADPH driven glycerol-3-phosphate dehydrogenase. Sn-glycerol 3-phosphate is transformed to a 1-acyl-sn-glycerol 3-phosphate(1-oleyl-2-lyso-phosphatidate , 1-palmitoylglycerol 3-phosphate , 1-stearoyl-sn-glycerol 3-phosphate). This can be achieve by a sn-glycerol-3-phosphate 1-0-acyltransferase that interacts either with a long-chain acyl-CoA or with an acyl-[acp]. The 1-acyl-sn-glycerol 3-phosphate is transformed into a 1,2-diacyl-sn-glycerol 3-phosphate through a 1-acylglycerol-3-phosphate O-acyltransferase. This compound is then converted into a CPD-diacylglycerol through a CTP (phosphatidate cytididyltransferase. CPD-diacylglycerol can be transformed either to a L-1-phosphatidylserine or a L-1-phosphatidylglycerol-phosphate through a phosphatidylserine synthase or a phosphatidylglycerophosphate synthase respectively. The L-1-phosphatidylserine transforms into L-1-phosphatidylethanolamine through a phosphatidylserine decarboxylase, o the other hand L-1-phosphatidylglycerol-phosphate gets transformed into a L-1-phosphatidyl-glycerol through a phosphatidylglycerophosphatase. These 2 products combines produce a cardiolipin and a ethanolamine. The L-1 phosphatidyl-glycerol can also interact with cardiolipin synthase resulting in a glycerol and a cardiolipin.

References
PMID 26443744

Pathway: Phospholipid Biosynthesis CL(14:1(9Z)/15:1(11Z)/15:1(11Z)/28:1(9Z)) (PW760098)